Pyrimidine metabolism in Saccharomyces cerevisiae S288C
Subsystem of The Consensus Genome-Scale Metabolic Model of Yeast (hongzhonglu/digital_cell_course), a genome-scale metabolic model of Saccharomyces cerevisiae S288C. It holds 42 reactions and 20 genes.

reaction | equation | compartment | EC | gene rule | PMID
carbamoyl-phosphate synthase (glutamine-hydrolysing) | 2 ATP + bicarbonate + H2O + L-glutamine → 2 ADP + carbamoyl phosphate + 2 H+ + L-glutamate + phosphate | cytoplasm | 2.1.3.2, 6.3.5.5 | URA2 [YJL130C] and CPA2 [YJR109C] and CPA1 [YOR303W] | -
aspartate carbamoyltransferase | carbamoyl phosphate + L-aspartate → H+ + N-carbamoyl-L-aspartate + phosphate | cytoplasm | 2.1.3.2, 6.3.5.5 | URA2 [YJL130C] | -
dihydroorotase | (S)-dihydroorotate + H2O ⇌ H+ + N-carbamoyl-L-aspartate | cytoplasm | 3.5.2.3 | URA4 [YLR420W] | 2897615
dCMP deaminase | dCMP + H+ + H2O ⇌ ammonium + dUMP | cytoplasm | 3.5.4.12 | DCD1 [YHR144C] | -
thymidylate synthase | 5,10-methylenetetrahydrofolate + dUMP → dihydrofolic acid + dTMP | cytoplasm | 2.1.1.45 | CDC21 [YOR074C] | -
dTMP kinase | ATP + dTMP → ADP + dTDP | cytoplasm | 2.7.4.9 | CDC8 [YJR057W] | -
nucleoside diphosphate kinase | ATP + dTDP → ADP + dTTP | cytoplasm | 2.7.4.6 | YNK1 [YKL067W] | -
5'-nucleotidase (dUMP) | dUMP + H2O → 2'-deoxyuridine + phosphate | cytoplasm | - | - | -
deoxyuridine kinase (ATP:deoxyuridine) | 2'-deoxyuridine + ATP → ADP + dUMP + H+ | cytoplasm | - | - | -
dihydoorotic acid dehydrogenase | (S)-dihydroorotate + fumarate → orotate + succinate | cytoplasm | 1.3.98.1 | URA1 [YKL216W] | 1409592
orotate phosphoribosyltransferase | diphosphate + orotidine 5'-(dihydrogen phosphate) ⇌ orotate + PRPP | cytoplasm | 2.4.2.10 | URA5 [YML106W] or URA10 [YMR271C] | -
nucleoside diphosphate kinase | ATP + dUDP ⇌ ADP + dUTP | cytoplasm | 2.7.4.6 | YNK1 [YKL067W] | -
nucleoside-diphosphate kinase (ATP:UDP) | ATP + UDP → ADP + UTP | cytoplasm | 2.7.4.6 | YNK1 [YKL067W] | -
CTP synthase (glutamine) | ATP + H2O + L-glutamine + UTP → ADP + CTP + 2 H+ + L-glutamate + phosphate | cytoplasm | 6.3.4.2 | URA7 [YBL039C] or URA8 [YJR103W] | -
ribonucleoside-triphosphate reductase (CTP) | CTP + H+ + TRX1 → dCTP + H2O + TRX1 disulphide | cytoplasm | - | TRX2 [YGR209C] | -
CTP synthase (NH3) | ammonium + ATP + UTP → ADP + CTP + 2 H+ + phosphate | cytoplasm | 6.3.4.2 | URA7 [YBL039C] or URA8 [YJR103W] | -
ribonucleoside-triphosphate reductase (UTP) | H+ + UTP + TRX1 → dUTP + H2O + TRX1 disulphide | cytoplasm | - | TRX2 [YGR209C] | -
orotidine-5'-phosphate decarboxylase | H+ + orotidine 5'-(dihydrogen phosphate) → carbon dioxide + UMP | cytoplasm | 4.1.1.23 | URA3 [YEL021W] | -
UMP kinase | ATP + UMP → ADP + UDP | cytoplasm | 2.7.4.14 | URA6 [YKL024C] | -
ribonucleotide reductase | CDP + H+ + TRX1 → dCDP + H2O + TRX1 disulphide | nucleus | 1.17.4.1 | RNR1 [YER070W] or RNR4 [YGR180C] or RNR3 [YIL066C] or RNR2 [YJL026W] | -
CMP nucleosidase | CMP + H2O → cytosine + ribose-5-phosphate | cytoplasm | - | - | -
cytidylate kinase (CMP) | ATP + CMP → ADP + CDP | cytoplasm | - | URA6 [YKL024C] | -
nucleoside diphosphate kinase | ATP + CDP → ADP + CTP | cytoplasm | 2.7.4.6 | YNK1 [YKL067W] | -
ribonucleotide reductase | CDP + H+ + TRX1 → dCDP + H2O + TRX1 disulphide | cytoplasm | 1.17.4.1 | RNR1 [YER070W] or RNR4 [YGR180C] or RNR3 [YIL066C] or RNR2 [YJL026W] | -
nucleoside diphosphate kinase | ATP + dCDP → ADP + dCTP | cytoplasm | 2.7.4.6 | YNK1 [YKL067W] | -
cytidylate kinase (dCMP) | ATP + dCMP ⇌ ADP + dCDP | cytoplasm | - | URA6 [YKL024C] | -
alkaline phosphatase | H2O + uridine 2'-phosphate → phosphate + uridine | cytoplasm | 3.1.3.- | - | -
pyrimidine-nucleoside phosphorylase (uracil) | phosphate + uridine ⇌ alpha-D-ribose 1-phosphate(2-) + uracil | cytoplasm | - | - | -
Uridine 3'-monophosphate phosphohydrolase | H2O + 3'-UMP → phosphate + uridine | cytoplasm | 3.1.3.6 | - | -
alkaline phosphatase | H2O + cytidine 2'-phosphate → cytidine + phosphate | cytoplasm | 3.1.3.- | - | -
deoxynucleotide 3'-phosphatase | H2O + thymidine 3'-monophosphate → phosphate + thymidine | cytoplasm | 3.1.3.34 | - | -
thymidine kinase (ATP:thymidine) | ATP + thymidine → ADP + dTMP + H+ | cytoplasm | - | - | -
nucleotide-specific phosphatase (thymidine 5'-monophosphate) | H2O + thymidine 5'-monophosphate → phosphate + thymidine | cytoplasm | - | - | -
nucleoside diphosphate kinase | ATP + CDP → ADP + CTP | mitochondrion | 2.7.4.6 | YNK1 [YKL067W] | -
nucleoside diphosphate kinase | ATP + dADP → ADP + dATP | mitochondrion | 2.7.4.6 | YNK1 [YKL067W] | -
nucleoside diphosphate kinase | ATP + dCDP → ADP + dCTP | mitochondrion | 2.7.4.6 | YNK1 [YKL067W] | -
nucleoside diphosphate kinase | ATP + dGDP → ADP + dGTP | mitochondrion | 2.7.4.6 | YNK1 [YKL067W] | -
nucleoside diphosphate kinase | ATP + dTDP → ADP + dTTP | mitochondrion | 2.7.4.6 | YNK1 [YKL067W] | -
nucleoside diphosphate kinase | ATP + GDP → ADP + GTP | mitochondrion | 2.7.4.6 | YNK1 [YKL067W] | -
nucleoside diphosphate kinase | ATP + IDP → ADP + ITP | mitochondrion | 2.7.4.6 | YNK1 [YKL067W] | -
nucleoside diphosphate kinase | ATP + dIDP ⇌ ADP + dITP | mitochondrion | 2.7.4.6 | YNK1 [YKL067W] | -
nucleoside diphosphate kinase | ATP + dUDP ⇌ ADP + dUTP | mitochondrion | 2.7.4.6 | YNK1 [YKL067W] | -

Genes: URA2, CPA2, CPA1, URA7, URA8, DCD1, URA4, CDC8, URA1, YNK1, URA5, URA10, URA3, TRX2, RNR1, RNR4, RNR3, RNR2, CDC21, URA6